One subsystem of . (ModelSEED/MicrobiomeNotebooks), a genome-scale metabolic model of Bacteroides xylanisolvens: 5 reactions and 3 genes.
The model file names no subsystems; reactions are grouped by the subsystem or pathway that their identifiers have in BiGG, VMH, KEGG or MetaCyc, so a group may be only a fragment of its pathway.

- L-Lysine + H+ → CO2 + Cadaverine in the cytosol. L-lysine carboxy-lyase (cadaverine-forming) (EC 4.1.1.18), encoded by MCKEEP_06440.
- L-Lysine ⇌ L-beta-Lysine in the cytosol. L-Lysine 2,3-aminomutase (EC 5.4.3.2), encoded by MCKEEP_11690.
- H2O + NAD + Saccharopine ⇌ NADH + L-Glutamate + H+ + 2-Aminoadipate 6-semialdehyde in the cytosol. N6-(L-1,3-Dicarboxypropyl)-L-lysine:NAD+ oxidoreductase (EC 1.5.1.9), encoded by MCKEEP_12355.
- H2O + NAD + 2-Aminoadipate 6-semialdehyde → NADH + 2 H+ + L-2-Aminoadipate in the cytosol. L-2-Aminoadipate-6-semialdehyde:NAD+ 6-oxidoreductase (EC 1.2.1.31), no gene assigned.
- 2-Oxo-6-aminocaproate → H2O + H+ + delta1-Piperideine-2-carboxylate in the cytosol. 6-Amino-2-oxohexanoate cyclation, no gene assigned.

Genes: MCKEEP_06440, MCKEEP_11690, MCKEEP_12355

Subsystem: Lysine degradation